Aminosugar metabolism in Providencia stuartii ATCC 25827
Subsystem of AGORA2 Providencia stuartii ATCC 25827, a genome-scale metabolic model of Providencia stuartii ATCC 25827, version 2.01. It holds 11 reactions and 14 genes.
Reactions are grouped by the subsystem they have in other AGORA2 strains.

- N-acetyl-D-glucosamine 6-phosphate(2-) + Water => Acetate + D-Glucosamine 6-phosphate in the cytoplasm. N-Acetylglucosamine-6-Phosphate Deacetylase (EC 3.5.1.25), encoded by 471874.6.peg.3067 or 471874.6.peg.756.
- D-Glucosamine 6-phosphate + Water => D-Fructose 6-phosphate + Ammonium in the cytoplasm. Glucosamine-6-Phosphate Deaminase (EC 3.5.99.6), encoded by 471874.6.peg.757.
- D-Fructose 6-phosphate + L-glutamine => D-Glucosamine 6-phosphate + L-glutamate in the cytoplasm. Glutamine-Fructose-6-Phosphate Transaminase (EC 2.6.1.16), encoded by 471874.6.3122.peg.
- N,N-diacetylchitobiose + Water <=> 2 N-acetyl-D-glucosamine in the cytoplasm. Hexosaminidase (EC 3.2.1.52), encoded by 471874.6.peg.2757 or 471874.6.peg.3256 or 471874.6.peg.966.
- N-Acetyl-D-glucosamine 1-phosphate + proton + UTP => Diphosphate + UDP-N-acetyl-alpha-D-glucosamine(2-) in the cytoplasm. UDP-N-Acetylglucosamine Diphosphorylase (EC 2.7.7.23), encoded by 471874.6.3121_5_4.peg.
- UDP-N-acetyl-alpha-D-glucosamine(2-) <=> UDP-N-acetyl-D-mannosamine in the cytoplasm. UDP-N-acetylglucosamine 2-epimerase (EC 5.1.3.14), encoded by 471874.6.peg.26.
- Water + 2 Nicotinamide adenine dinucleotide + UDP-N-acetyl-D-mannosamine => 3 proton + 2 Nicotinamide adenine dinucleotide - reduced + UDP-N-acetyl-D-mannosaminouronate in the cytoplasm. UDP-N-acetyl-D-mannosamine oxidoreductase (EC 1.1.1.336), encoded by 471874.6.peg.27.
- Water + UDP-N-acetyl-alpha-D-glucosamine(2-) <=> N-acetyl-D-mannosamine + proton + UDP in the cytoplasm. UDP-N-acetyl-D-glucosamine 2-epimerase (Hydrolysis) (EC 3.2.1.183, 5.1.3.14, 5.1.3.7), encoded by 471874.6.peg.26.
- UDP-N-acetyl-alpha-D-glucosamine(2-) <=> UDP-N-acetyl-D-galactosamine(2-) in the cytoplasm. UDP-N-Acetylglucosamine 4-Epimerase (EC 5.1.3.7), encoded by 471874.6.peg.2445 or 471874.6.peg.3228.
- (R)-3-Hydroxytetradecanoyl-[acyl-carrier protein] + UDP-N-acetyl-alpha-D-glucosamine(2-) <=> acyl carrier protein + UDP-3-O-(3-hydroxytetradecanoyl)-N-acetylglucosamine in the cytoplasm. UDP-N-acetylglucosamine acyltransferase (EC 2.3.1.129), encoded by 471874.6.peg.432.
- Phosphoenolpyruvate + UDP-N-acetyl-alpha-D-glucosamine(2-) <=> hydrogenphosphate + UDP-N-acetyl-3-O-(1-carboxyvinyl)-D-glucosamine in the cytoplasm. UDP-N-acetylglucosamine 1-carboxyvinyltransferase (EC 2.5.1.7), encoded by 471874.6.peg.3601.